SRR9205879.asm1 (Gibbons-Lab/2021_microbiome_course_data): Transport, extracellular
Organism: an organism or community that the file does not name
38 reactions and 29 genes.
The model file names no subsystems; reactions are grouped by the subsystem or pathway that their identifiers have in BiGG, VMH, KEGG or MetaCyc, so a group may be only a fragment of its pathway.

reaction | equation | compartment | EC | gene rule | PMID
L arabinitol transport via passive diffusion | L Arabinitol [extracellular space] ⇌ L Arabinitol [cytosol] | several | - | - | -
Acetaldehyde reversible transport | Acetaldehyde [extracellular space] ⇌ Acetaldehyde [cytosol] | several | - | none (spontaneous) | -
Transport of N-Acetyl-L-Glutamate, Diffusion | N-Acetyl-L-glutamate [cytosol] ⇌ N-Acetyl-L-glutamate [extracellular space] | several | - | - | -
L alanine reversible transport via proton symport | L-Alanine [extracellular space] + H+ [extracellular space] → L-Alanine [cytosol] + H+ [cytosol] | several | - | k141_14_62 | -
Alanine-Sodium symporter | L-Alanine [extracellular space] + Sodium [extracellular space] → L-Alanine [cytosol] + Sodium [cytosol] | several | - | k141_14_62 or k141_49_247 or k141_49_448 | -
L arganine reversible transport via proton symport | L-Arginine [extracellular space] + H+ [extracellular space] → L-Arginine [cytosol] + H+ [cytosol] | several | - | k141_49_247 | -
ARGtiDF | L-Arginine [extracellular space] ⇌ L-Arginine [cytosol] | several | - | k141_49_247 | -
L-asparagine transport in via sodium symport | L-Asparagine [extracellular space] + Sodium [extracellular space] → L-Asparagine [cytosol] + Sodium [cytosol] | several | - | k141_49_448 | -
Benzoate transport (diffusion) | Benzoate [extracellular space] ⇌ Benzoate [cytosol] | several | - | none (spontaneous) | -
CAATPS | ATP [cytosol] + 2 Calcium [cytosol] + H2O [cytosol] → ADP [cytosol] + 2 Calcium [extracellular space] + H+ [extracellular space] + Phosphate [cytosol] | several | - | k141_59_15 | -
CO2 transporter via diffusion | CO2 [extracellular space] ⇌ CO2 [cytosol] | several | - | none (spontaneous) | -
Deoxyribose transport via ABC system | ATP [cytosol] + Deoxyribose [extracellular space] + H2O [cytosol] → ADP [cytosol] + Deoxyribose [cytosol] + H+ [cytosol] + Phosphate [cytosol] | several | - | k141_12_33 | -
D lactate transport via proton symport | H+ [extracellular space] + D-Lactate [extracellular space] → H+ [cytosol] + D-Lactate [cytosol] | several | - | k141_12_56 | -
Iron  II  transport | Fe2+ [extracellular space] → Fe2+ [cytosol] | several | - | k141_14_55 or k141_38_150 or k141_38_61 or k141_49_588 or k141_8_56 | -
Glycoaldehydye reversible transport | Glycolaldehyde [extracellular space] ⇌ Glycolaldehyde [cytosol] | several | - | - | -
D-glucose transport in via proton symport | D-Glucose [extracellular space] + H+ [extracellular space] → D-Glucose [cytosol] + H+ [cytosol] | several | - | k141_45_5 or k141_64_318 | -
Glycolate transport via diffusion | Glycolate [extracellular space] ⇌ Glycolate [cytosol] | several | - | - | -
Glycolate transport via proton symport, reversible | Glycolate [extracellular space] + H+ [extracellular space] → Glycolate [cytosol] + H+ [cytosol] | several | - | k141_12_56 | -
Glycine reversible transport via proton symport | Glycine [extracellular space] + H+ [extracellular space] → Glycine [cytosol] + H+ [cytosol] | several | - | k141_14_62 | -
Glycine transport via sodium symport | Glycine [extracellular space] + Sodium [extracellular space] → Glycine [cytosol] + Sodium [cytosol] | several | - | k141_49_448 | -
Guanine transport | Guanine [extracellular space] ⇌ Guanine [cytosol] | several | - | k141_46_128 | -
H2O transport via diffusion | H2O [extracellular space] ⇌ H2O [cytosol] | several | - | k141_55_272 (can also be spontaneous) | -
Potassium reversible transport  via proton symport | H+ [extracellular space] + Potassium [extracellular space] → H+ [cytosol] + Potassium [cytosol] | several | - | k141_12_48 or k141_38_171 | -
LYStiDF | L-Lysine [extracellular space] ⇌ L-Lysine [cytosol] | several | - | k141_49_247 | -
L lactate reversible transport via proton symport | H+ [extracellular space] + L-Lactate [extracellular space] → H+ [cytosol] + L-Lactate [cytosol] | several | - | k141_12_56 | -
D mannose transport in via proton symport | H+ [extracellular space] + D-Mannose [extracellular space] → H+ [cytosol] + D-Mannose [cytosol] | several | - | k141_29_2 or k141_55_165 or k141_59_50 or k141_64_18 | -
Sodium proton antiporter  HNA is 11 | H+ [extracellular space] + Sodium [cytosol] → H+ [cytosol] + Sodium [extracellular space] | several | - | k141_38_115 or k141_38_68 or k141_46_20 or k141_49_75 | -
NO transport (diffusion) | Nitric oxide [extracellular space] ⇌ Nitric oxide [cytosol] | several | - | - | -
Octadecenoate  n C181  transport in via uniport | Octadecenoate (n-C18:1) [extracellular space] ⇌ Octadecenoate (n-C18:1) [cytosol] | several | - | - | -
Ornithine transport via diffusion | Ornithine [extracellular space] ⇌ Ornithine [cytosol] | several | - | k141_49_247 | -
Heme transport | Protoheme [extracellular space] ⇌ Protoheme [cytosol] | several | - | - | -
L proline reversible transport via proton symport | H+ [extracellular space] + L-Proline [extracellular space] → H+ [cytosol] + L-Proline [cytosol] | several | - | k141_55_272 | -
Spermidine transport in via proton antiport | H+ [extracellular space] + Spermidine [cytosol] → H+ [cytosol] + Spermidine [extracellular space] | several | - | - | -
Succinate transport via proton symport | H+ [extracellular space] + Succinate [extracellular space] → H+ [cytosol] + Succinate [cytosol] | several | - | k141_21_82 | -
Thymine reversible transport via facilated diffusion | Thymine [extracellular space] ⇌ Thymine [cytosol] | several | - | k141_46_128 | -
Uracil transport via facilated diffusion | Uracil [extracellular space] ⇌ Uracil [cytosol] | several | - | k141_46_128 or k141_64_186 | -
Urea transport via facilitate diffusion | Urea [extracellular space] ⇌ Urea [cytosol] | several | - | k141_64_575 | -
D xylose reversible transport | D-Xylose [extracellular space] ⇌ D-Xylose [cytosol] | several | - | k141_49_86 or k141_64_18 | -